Cardiolipin Biosynthesis CL(20:3(11Z,14Z,17Z)/18:2(9Z,12Z)/16:0/14:0) (SMP0324636)

Organism: Mus musculus
Category: Metabolite Pathway / Metabolic

Summary:
Cardiolipin (CL) is an important component of the inner mitochondrial membrane where it constitutes about 20% of the total lipid composition. It is essential for the optimal function of numerous enzymes that are involved in mitochondrial energy metabolism (Wikipedia). Cardiolipin biosynthesis occurs mainly in the mitochondria, but there also exists an alternative synthesis route for CDP-diacylglycerol that takes place in the endoplasmic reticulum. This second route may supplement this pathway. All membrane-localized enzymes are coloured dark green in the image. First, dihydroxyacetone phosphate (or glycerone phosphate) from glycolysis is used by the cytosolic enzyme glycerol-3-phosphate dehydrogenase [NAD(+)] to synthesize sn-glycerol 3-phosphate. Second, the mitochondrial outer membrane enzyme glycerol-3-phosphate acyltransferase esterifies an acyl-group to the sn-1 position of sn-glycerol 3-phosphate to form 1-acyl-sn-glycerol 3-phosphate (lysophosphatidic acid or LPA). Third, the enzyme 1-acyl-sn-glycerol-3-phosphate acyltransferase converts LPA into phosphatidic acid (PA or 1,2-diacyl-sn-glycerol 3-phosphate) by esterifying an acyl-group to the sn-2 position of the glycerol backbone. PA is then transferred to the inner mitochondrial membrane to continue cardiolipin synthesis. Fourth, magnesium-dependent phosphatidate cytidylyltransferase catalyzes the conversion of PA into CDP-diacylglycerol. Fifth, CDP-diacylglycerol--glycerol-3-phosphate 3-phosphatidyltransferase synthesizes phosphatidylglycerophosphate (PGP). Sixth, phosphatidylglycerophosphatase and protein-tyrosine phosphatase dephosphorylates PGP to form phosphatidylglycerol (PG). Last, cardiolipin synthase catalyzes the synthesis of cardiolipin by transferring a phosphatidyl group from a second CDP-diacylglycerol to PG. It requires a divalent metal cation cofactor.

References:
PMID 3027100, PMID 3755721, PMID 3015943, PMID 1721057, PMID 16682971, PMID 16141072